Carbon fixation pathways in prokaryotes - Saccharolobus islandicus HVE10/4
KEGG pathway sih00720
Organism: Saccharolobus islandicus HVE10/4 (Prokaryotes > Archaea > Thermoproteota > Saccharolobus)
The steps and any description are KEGG's general ones. This genome's genes are matched to them by orthology.
Class: Metabolism > Energy metabolism

Carbon fixation is an important pathway for autotrophs living in various environments. Plants and cyanobacteria fix CO2 as organic compounds using solar energy mainly by the reductive pentose phosphate cycle (also called Calvin cycle, Calvin-Benson cycle, or Calvin-Benson-Bassham cycle). There are, at least, five additional carbon fixation pathways known to exist in autotrophic bacteria and archaea, which differ in reducing compounds, energy source, and oxygen sensitivity of enzymes. (i) The reductive citric acid cycle (Arnon-Buchanan cycle) is found in microaerophiles and anaerobes, such as green sulfur bacteria. In one complete turn of this cycle, four molecules of CO2 are fixed by the enzymes that are sensitive to oxygen, resulting in the production of one molecule of oxaloacetate, which is itself an intermediate of the cycle. (ii) The reductive acetyl-CoA pathway (Wood-Ljungdahl pathway) is found in strictly anaerobic bacteria and archaea (Proteobacteria, Planctomycetes, Spirochaetes, and Euryarchaeota), some of which are methane-forming. A bifunctional enzyme, carbon monoxide dehydrogenase/acetyl-CoA synthase, catalyzes the reactions from CO2 to CO and from CO2 to a methyl group, and then to generate acetyl-CoA. (iii) The 3-hydroxypropionate bicycle is found in some green non-sulphur bacteria of the family Chloroflexaceae. In one complete turn of this bicycle, three molecules of bicarbonate are converted into one molecule of pyruvate. In addition, this bicycle provides the secondary benefit of useful intermediates for biosynthesis: acetyl-CoA, glyoxylate, and succinyl-CoA. (iv) The hydroxypropionate-hydroxybutyrate cycle is found in aerobic Crenarchaeota, Acidianus, Metallosphaera, and Sulfolobales. Some of the intermediates and the carboxylation reactions are the same as in the 3-hydroxypropionate bicycle. One complete turn of this cycle generates two molecules of acetyl-CoA, one of which is reutilized in the the cycle and the other is removed for cell material biosynthesis. (v) The dicarboxylate-hydroxybutyrate cycle was named after its intermediates: succinate (a kind of dicarboxylate) and hydroxybutyrate. This cycle has been found only in Ignicoccus hospitals, a strictly anaerobic hyperthermophilic archaea. Recent genome study suggests that this cycle may exist in Desulfurococcales (to which Ignicoccus belongs) and Thermoproteales (a taxon close to the origin of archaea). The first half of the cycle, from acetyl-CoA to succinate-CoA, corresponds to the reductive citric acid cycle and the latter half of the cycle, from succinate-CoA to two molecules of acetyl-CoA, corresponds to the hydroxypropionate-hydroxybutyrate cycle.

[Hydroxypropionate-hydroxybutylate cycle (module M00375, complete in this genome)]
1. Acetyl-CoA => Malonyl-CoA. ATP + Acetyl-CoA + HCO3- <=> ADP + Orthophosphate + Malonyl-CoA (R00742, EC 6.4.1.2). Catalysed by acetyl-CoA/propionyl-CoA carboxylase: SiH_0261; acetyl-CoA/propionyl-CoA carboxylase: SiH_0259; biotin carboxyl carrier protein: SiH_0260.
2. Malonyl-CoA => 3-Oxopropanoate. 3-Oxopropanoate + CoA + NADP+ <=> Malonyl-CoA + NADPH + H+ (R00740, EC 1.2.1.75). Catalysed by malonyl-CoA/succinyl-CoA reductase (NADPH): SiH_2755.
3. 3-Oxopropanoate => 3-Hydroxypropanoate. 3-Hydroxypropanoate + NADP+ <=> 3-Oxopropanoate + NADPH + H+ (R09289, EC 1.1.1.298). Catalysed by 3-hydroxypropionate dehydrogenase (NADP+): SiH_1456.
4. 3-Hydroxypropanoate => 3-Hydroxypropionyl-CoA. 3-Hydroxypropionyl-CoA + Diphosphate + AMP <=> 3-Hydroxypropanoate + CoA + ATP (R09286, EC 6.2.1.36). Catalysed by 3-hydroxypropionyl-coenzyme A synthetase: SiH_2103.
5. 3-Hydroxypropionyl-CoA => Propenoyl-CoA. 3-Hydroxypropionyl-CoA <=> Propenoyl-CoA + H2O (R03045, EC 4.2.1.116). Catalysed by 3-hydroxypropionyl-coenzyme A dehydratase: SiH_1448.
6. Propenoyl-CoA => Propanoyl-CoA. Propanoyl-CoA + NADP+ <=> Propenoyl-CoA + NADPH + H+ (R00919, EC 1.3.1.84). Catalysed by acryloyl-coenzyme A reductase: SiH_1323, SiH_0293.
7. Propanoyl-CoA => (S)-Methylmalonyl-CoA. ATP + Propanoyl-CoA + HCO3- <=> ADP + Orthophosphate + (S)-Methylmalonyl-CoA (R01859, EC 6.4.1.3). Catalysed by acetyl-CoA/propionyl-CoA carboxylase: SiH_0261; acetyl-CoA/propionyl-CoA carboxylase: SiH_0259; biotin carboxyl carrier protein: SiH_0260.
8. (S)-Methylmalonyl-CoA => (R)-Methylmalonyl-CoA. (R)-Methylmalonyl-CoA <=> (S)-Methylmalonyl-CoA (R02765, EC 5.1.99.1). Catalysed by methylmalonyl-CoA/ethylmalonyl-CoA epimerase: SiH_0222.
9. (R)-Methylmalonyl-CoA <=> Succinyl-CoA (R00833, EC 5.4.99.2). Catalysed by methylmalonyl-CoA mutase, N-terminal domain: SiH_0221; methylmalonyl-CoA mutase, C-terminal domain: SiH_0076.
10. Succinyl-CoA => Succinate semialdehyde. Succinyl-CoA + NADPH + H+ <=> Succinate semialdehyde + NADP+ + CoA (R09280, EC 1.2.1.76). Catalysed by malonyl-CoA/succinyl-CoA reductase (NADPH): SiH_2755; succinyl-CoA reductase: SiH_0568.
11. Succinate semialdehyde => 4-Hydroxybutanoic acid. 4-Hydroxybutanoic acid + NADP+ <=> Succinate semialdehyde + H+ + NADPH (R09281, EC 1.1.1.-). Catalysed by succinate semialdehyde reductase (NADPH): SiH_1606.
12. 4-Hydroxybutanoic acid => 4-Hydroxybutyryl-CoA. 4-Hydroxybutanoic acid + ATP + CoA <=> 4-Hydroxybutyryl-CoA + AMP + Diphosphate (R09279, EC 6.2.1.40). Catalysed by 4-hydroxybutyrate---CoA ligase (AMP-forming): SiH_0833.
13. 4-Hydroxybutyryl-CoA => Crotonoyl-CoA. 4-Hydroxybutyryl-CoA <=> Crotonoyl-CoA + H2O (R10782, EC 4.2.1.120). Catalysed by 4-hydroxybutyryl-CoA dehydratase / vinylacetyl-CoA-Delta-isomerase: SiH_2522, SiH_0300.
14. Crotonoyl-CoA => (S)-3-Hydroxybutanoyl-CoA. (S)-3-Hydroxybutanoyl-CoA <=> Crotonoyl-CoA + H2O (R03026, EC 4.2.1.17). Catalysed by enoyl-CoA hydratase / 3-hydroxyacyl-CoA dehydrogenase: SiH_0309, SiH_2380, SiH_2299.
15. (S)-3-Hydroxybutanoyl-CoA => Acetoacetyl-CoA. (S)-3-Hydroxybutanoyl-CoA + NAD+ <=> Acetoacetyl-CoA + NADH + H+ (R01975, EC 1.1.1.35). Catalysed by enoyl-CoA hydratase / 3-hydroxyacyl-CoA dehydrogenase: SiH_0309, SiH_2380, SiH_2299.
16. Acetoacetyl-CoA => Acetyl-CoA. 2 Acetyl-CoA <=> CoA + Acetoacetyl-CoA (R00238, EC 2.3.1.9). Catalysed by acetyl-CoA C-acetyltransferase: SiH_0179, SiH_0621, SiH_0622, SiH_2378, SiH_2640, SiH_1553, SiH_2561.

[Dicarboxylate-hydroxybutyrate cycle (module M00374, partly present)]
1. Acetyl-CoA => Pyruvate. 2 Reduced ferredoxin + Acetyl-CoA + CO2 + 2 H+ <=> 2 Oxidized ferredoxin + Pyruvate + CoA (R01196, EC 1.2.7.1, 1.2.7.11). Catalysed by pyruvate ferredoxin oxidoreductase alpha subunit: SiH_0346, SiH_2505; pyruvate ferredoxin oxidoreductase beta subunit: SiH_0372, SiH_0345, SiH_2506; pyruvate ferredoxin oxidoreductase delta subunit: SiH_2504, SiH_0347, SiH_0374; pyruvate ferredoxin oxidoreductase gamma subunit: SiH_0375, SiH_2503; 2-oxoglutarate/2-oxoacid ferredoxin oxidoreductase subunit alpha: SiH_2425; 2-oxoglutarate/2-oxoacid ferredoxin oxidoreductase subunit beta: SiH_2424.
2. Pyruvate => Phosphoenolpyruvate. ATP + Pyruvate + H2O <=> AMP + Phosphoenolpyruvate + Orthophosphate (R00199, EC 2.7.9.2). Catalysed by pyruvate, water dikinase: SiH_1281.
3. Phosphoenolpyruvate => Oxaloacetate. Orthophosphate + Oxaloacetate <=> H2O + Phosphoenolpyruvate + CO2 (R00345, EC 4.1.1.31). Catalysed by phosphoenolpyruvate carboxylase: SiH_0069.
4. Oxaloacetate => (S)-Malate. (S)-Malate + NAD+ <=> Oxaloacetate + NADH + H+ (R00342, EC 1.1.1.37). Catalysed by malate dehydrogenase: SiH_2685.
5. (S)-Malate <=> Fumarate. (S)-Malate <=> Fumarate + H2O (R01082, EC 4.2.1.2). Catalysed by fumarate hydratase, class II: SiH_1107.
6. Fumarate <=> Succinate. Quinone + Succinate <=> Hydroquinone + Fumarate (R02164, EC 1.3.5.1). Catalysed by succinate dehydrogenase flavoprotein subunit: SiH_0159; succinate dehydrogenase iron-sulfur subunit: SiH_0160; succinate dehydrogenase cytochrome b subunit: SiH_0161; succinate dehydrogenase subunit D: SiH_0162.
7. Succinate => Succinyl-CoA. ATP + Succinate + CoA <=> ADP + Orthophosphate + Succinyl-CoA (R00405, EC 6.2.1.5). Catalysed by succinyl-CoA synthetase alpha subunit: SiH_0281; succinyl-CoA synthetase beta subunit: SiH_0282.
8. Succinyl-CoA => Succinate semialdehyde. Reaction R09280 (SiH_2755, SiH_0568), as in step 10 of module M00375.
9. Succinate semialdehyde => 4-Hydroxybutanoic acid. Reaction R09281 (SiH_1606), as in step 11 of module M00375.
10. 4-Hydroxybutanoic acid => 4-Hydroxybutyryl-CoA. Reaction R09279 (SiH_0833), as in step 12 of module M00375.
11. 4-Hydroxybutyryl-CoA => Crotonoyl-CoA. Reaction R10782 (SiH_2522, SiH_0300), as in step 13 of module M00375.
12. Crotonoyl-CoA => (S)-3-Hydroxybutanoyl-CoA. Reaction R03026 (SiH_0309, SiH_2380, SiH_2299), as in step 14 of module M00375.
13. (S)-3-Hydroxybutanoyl-CoA => Acetoacetyl-CoA. Reaction R01975 (SiH_0309, SiH_2380, SiH_2299), as in step 15 of module M00375.
14. Acetoacetyl-CoA => Acetyl-CoA. Reaction R00238 (SiH_0179, SiH_0621, SiH_0622, SiH_2378, SiH_2640, SiH_1553, SiH_2561), as in step 16 of module M00375.

[Reductive citrate cycle (Arnon-Buchanan cycle) (module M00173, partly present)]
1. Acetyl-CoA => Pyruvate. Reaction R01196 (SiH_0346, SiH_2505, SiH_0372, SiH_0345, SiH_2506, SiH_2504, SiH_0347, SiH_0374, SiH_0375, SiH_2503, SiH_2425, SiH_2424), as in step 1 of module M00374.
2. Pyruvate => Phosphoenolpyruvate. Reaction R00199 (SiH_1281), as in step 2 of module M00374.
3. Phosphoenolpyruvate => Oxaloacetate. Reaction R00345 (SiH_0069), as in step 3 of module M00374.
4. Oxaloacetate => (S)-Malate. Reaction R00342 (SiH_2685), as in step 4 of module M00374.
5. (S)-Malate <=> Fumarate. Reaction R01082 (SiH_1107), as in step 5 of module M00374.
6. Fumarate <=> Succinate. Reaction R02164 (SiH_0159, SiH_0160, SiH_0161, SiH_0162), as in step 6 of module M00374.
7. Succinate => Succinyl-CoA. Reaction R00405 (SiH_0281, SiH_0282), as in step 7 of module M00374.
8. Succinyl-CoA => 2-Oxoglutarate. 2 Reduced ferredoxin + Succinyl-CoA + CO2 + 2 H+ <=> 2 Oxidized ferredoxin + 2-Oxoglutarate + CoA (R01197, EC 1.2.7.11, 1.2.7.3). Catalysed by 2-oxoglutarate/2-oxoacid ferredoxin oxidoreductase subunit alpha: SiH_2425; 2-oxoglutarate/2-oxoacid ferredoxin oxidoreductase subunit beta: SiH_2424.
9. 2-Oxoglutarate => Isocitrate. Isocitrate + NADP+ <=> 2-Oxoglutarate + CO2 + NADPH + H+ (R00267, EC 1.1.1.42). Catalysed by isocitrate dehydrogenase: SiH_2759.
10. Isocitrate => cis-Aconitate. Isocitrate <=> cis-Aconitate + H2O (R01900, EC 4.2.1.3). Catalysed by aconitate hydratase: SiH_1092.
11. cis-Aconitate => Citrate. Citrate <=> cis-Aconitate + H2O (R01325, EC 4.2.1.3). Catalysed by aconitate hydratase: SiH_1092.
12. Citrate => (3S)-Citryl-CoA. Reaction R01322. No gene is listed for this step.
13. (3S)-Citryl-CoA => Oxaloacetate + Acetyl-CoA. Reaction R00354. No gene is listed for this step.

[Further reactions]
Acetate => Acetyl-CoA. ATP + Acetate + CoA <=> AMP + Diphosphate + Acetyl-CoA (R00235, EC 6.2.1.1). Catalysed by acetyl-CoA synthetase: SiH_0033, SiH_0576, SiH_0727, SiH_0496, SiH_2388, SiH_0614, SiH_0624, SiH_0646.

[Compounds on the reference map, across all species]
CO2; Pyruvate; Acetyl-CoA; 2-Oxoglutarate; Acetate; Oxaloacetate; Succinate; Glyoxylate; Formate; Phosphoenolpyruvate; Malonyl-CoA; Succinyl-CoA; Propanoyl-CoA; Tetrahydrofolate; Fumarate; 5,10-Methylenetetrahydrofolate; (S)-Malate; Citrate; 3-Oxopropanoate; Acetyl phosphate; Succinate semialdehyde; 10-Formyltetrahydrofolate; CO; HCO3-; Isocitrate; Acetoacetyl-CoA; cis-Aconitate; 5-Methyltetrahydrofolate; 5,10-Methenyltetrahydrofolate; (3S)-Citryl-CoA; (S)-Methylmalonyl-CoA; Crotonoyl-CoA; Propenoyl-CoA; 4-Hydroxybutanoic acid; (3S)-Citramalyl-CoA; 3-Hydroxypropanoate; (S)-3-Hydroxybutanoyl-CoA; (R)-Methylmalonyl-CoA; L-Malyl-CoA; 3-Hydroxypropionyl-CoA; L-erythro-3-Methylmalyl-CoA; 2-Methylfumaryl-CoA; 4-Hydroxybutyryl-CoA; 3-Methylfumaryl-CoA

[Modules complete in this genome]
Hydroxypropionate-hydroxybutylate cycle (M00375)

[Related pathways]
Carbon fixation by Calvin cycle
